One subsystem of output_orthofinder_from_IAI1 (PaulineGHG/aucomana), a genome-scale metabolic model of an organism or community that the file does not name: 4 reactions and 9 genes.

1. 2-aceto-2-hydroxy-butyrate synthase
   H+ + pyruvate + 2-oxobutanoate => (S)-2-aceto-2-hydroxybutanoate + CO2  (cytosol)
   Genes: (EcHS_A3884) or (EcHS_A3883) or (EcHS_A0083) or (EcHS_A3986) or (EcHS_A0084) or (EcHS_A3985)

2. branched-chain amino-acid aminotransferase
   L-isoleucine + 2-oxoglutarate <=> L-glutamate + (3S)-3-methyl-2-oxopentanoate  (cytosol)
   Genes: EcHS_A3987

3. 2,3-Dihydroxy-3-methylvalerate dehydratase
   (R)-2,3-dihydroxy-3-methylpentanoate => H2O + (3S)-3-methyl-2-oxopentanoate  (cytosol)
   Genes: EcHS_A3988

4. propionyl-CoA synthetase
   CoA + propanoate + ATP => propanoyl-CoA + diphosphate + AMP  (cytosol)
   Genes: EcHS_A0400

Subsystem: L-isoleucine biosynthesis IV